Pathway: D-Amino acid metabolism - Paenibacillus sp. 32O-W
KEGG pathway pow00470
Organism: Paenibacillus sp. 32O-W (Prokaryotes > Bacteria > Bacilli > Paenibacillus)
Projected from a reference pathway through KEGG orthologs, so not all of it need apply to this organism.
Class: Metabolism > Metabolism of other amino acids

## Reactions
* L-Alanine <=> D-Alanine (R00401, EC 5.1.1.1). Catalysed by alanine racemase: IJ21_33020, IJ21_39360, IJ21_42620.
* D-Alanine => D-Alanyl-D-alanine. ATP + 2 D-Alanine <=> ADP + Orthophosphate + D-Alanyl-D-alanine (R01150, EC 6.3.2.4). Catalysed by D-alanine-D-alanine ligase: IJ21_39380, IJ21_46810.
* D-Glutamine => D-Glutamate. D-Glutamine + H2O <=> D-Glutamate + Ammonia (R01579, EC 3.5.1.2). Catalysed by glutaminase: IJ21_38750; phosphoribosylformylglycinamidine synthase subunit PurQ / glutaminase: IJ21_46420.
* D-Glutamate => UDP-N-acetylmuramoyl-L-alanyl-D-glutamate. ATP + UDP-N-acetylmuramoyl-L-alanine + D-Glutamate <=> ADP + Orthophosphate + UDP-N-acetylmuramoyl-L-alanyl-D-glutamate (R02783, EC 6.3.2.9). Catalysed by UDP-N-acetylmuramoylalanine--D-glutamate ligase: IJ21_19510.
* N-Acetyl-D-glutamate <=> N-Acetyl-L-glutamate (R13097, EC 5.1.1.25). Catalysed by L-Ala-D/L-Glu epimerase / N-acetyl-D-glutamate racemase: IJ21_36910.
* L-Glutamate <=> D-Glutamate (R00260, EC 5.1.1.3). Catalysed by glutamate racemase: IJ21_36230.
* LL-2,6-Diaminoheptanedioate <=> meso-2,6-Diaminoheptanedioate (R02735, EC 5.1.1.7). Catalysed by diaminopimelate epimerase: IJ21_20640.
* meso-2,6-Diaminoheptanedioate => L-Lysine. meso-2,6-Diaminoheptanedioate <=> L-Lysine + CO2 (R00451, EC 4.1.1.20). Catalysed by diaminopimelate decarboxylase: IJ21_23130.
